Path2Models BMID000000141911: Pentose phosphate pathway
Organism: Acidianus hospitalis (strain W1)
24 reactions and 28 genes.
The model assigns no subsystems; reactions are grouped by the KEGG pathway of their KEGG reaction, so a group may be only a fragment of its pathway. Arrows are two-way because the pipeline did not curate directions.

- D-fructofuranose 1,6-bisphosphate(4-) <=> D-glyceraldehyde 3-phosphate + glycerone phosphate in the intracellular. D-fructose-1,6-bisphosphate D-glyceraldehyde-3-phosphate-lyase (glycerone-phosphate-forming) (EC 4.1.2.13), encoded by fbp [Ahos_0791] or AHOS_RS05550 [Ahos_1076] or MetaCyc_GHY6_1112_MONOMER.
- sedoheptulose 7-phosphate(2-) + D-glyceraldehyde 3-phosphate <=> D-xylulose 5-phosphate(2-) + D-ribose 5-phosphate in the intracellular. Sedoheptulose-7-phosphate:D-glyceraldehyde-3-phosphate glycolaldehyde transferase (EC 2.2.1.1), encoded by AHOS_RS06275 [Ahos_1218] or AHOS_RS06280 [Ahos_1219].
- H(+) + AMP + 5-phosphoribosyl diphosphate <=> ATP + D-ribose 5-phosphate in the intracellular. ATP:D-ribose-5-phosphate diphosphotransferase (EC 2.7.6.1), encoded by AHOS_RS06420 [Ahos_1245] or MetaCyc_GHY6_1286_MONOMER.
- H(+) + ADP + D-ribose 5-phosphate <=> ATP + beta-D-ribose in the intracellular. ATP:D-ribose 5-phosphotransferase (EC 2.7.1.15), encoded by AHOS_RS05435 [Ahos_1054] or AHOS_RS11565 [Ahos_2238].
- D-ribulose 5-phosphate(2-) <=> D-ribose 5-phosphate in the intracellular. D-ribose-5-phosphate aldose-ketose-isomerase (EC 5.3.1.20, 5.3.1.6), encoded by rpiA [Ahos_0789] or MetaCyc_GHY6_811_MONOMER.
- alpha-D-ribose 1-phosphate(2-) <=> D-ribose 5-phosphate in the intracellular. D-Ribose 1,5-phosphomutase (EC 5.4.2.2, 5.4.2.7), encoded by glmM [Ahos_0595].
- D-xylulose 5-phosphate(2-) + D-erythrose 4-phosphate(2-) <=> D-glyceraldehyde 3-phosphate + beta-D-fructofuranose 6-phosphate(2-) in the intracellular. D-Fructose 6-phosphate:D-glyceraldehyde-3-phosphate glycolaldehyde transferase (EC 2.2.1.1), encoded by AHOS_RS06275 [Ahos_1218] or AHOS_RS06280 [Ahos_1219].
- pyruvate + D-glyceraldehyde 3-phosphate <=> 2-dehydro-3-deoxy-6-phosphonato-D-gluconate(3-) in the intracellular. 2-dehydro-3-deoxy-D-gluconate-6-phosphate D-glyceraldehyde-3-phosphate-lyase (EC 4.1.2.-, 4.1.2.14), encoded by AHOS_RS01350 [Ahos_0260] or MetaCyc_GHY6_260_MONOMER.
- H(+) + 2-dehydro-3-deoxy-6-phosphonato-D-gluconate(3-) + ADP <=> ATP + 2-dehydro-3-deoxy-D-gluconate in the intracellular. ATP:2-dehydro-3-deoxy-D-gluconate 6-phosphotransferase (EC 2.7.1.45), no gene assigned.
- H2O + 2-dehydro-3-deoxy-D-gluconate <=> D-gluconate in the intracellular. D-gluconate hydro-lyase (2-dehydro-3-deoxy-D-gluconate-forming) (EC 4.2.1.39), encoded by AHOS_RS01355 [Ahos_0261] or MetaCyc_GHY6_261_MONOMER or MetaCyc_GHY6_326_MONOMER.
- H2O + D-glucono-1,5-lactone <=> H(+) + D-gluconate in the intracellular. D-Glucono-1,5-lactone lactonohydrolase (EC 3.1.1.17), no gene assigned.
- pyruvate + D-glyceraldehyde <=> 2-dehydro-3-deoxy-D-gluconate in the intracellular. R08570 (EC 4.1.2.-, 4.1.2.14, 4.1.2.21), encoded by AHOS_RS01350 [Ahos_0260] or MetaCyc_GHY6_507_MONOMER.
- H2O + NADP(+) + D-glyceraldehyde 3-phosphate <=> 2 H(+) + 3-phospho-D-glycerate + NADPH in the intracellular. D-glyceraldehyde 3-phosphate:NADP+ oxidoreductase (EC 1.2.1.9), encoded by MetaCyc_GHY6_1352_MONOMER.
- H2O + D-fructofuranose 1,6-bisphosphate(4-) <=> beta-D-fructofuranose 6-phosphate(2-) + phosphate in the intracellular. D-Fructose-1,6-bisphosphate 1-phosphohydrolase (EC 3.1.3.11), encoded by fbp [Ahos_0791] or MetaCyc_GHY6_2279_MONOMER.
- beta-D-fructofuranose 6-phosphate(2-) <=> alpha-D-glucose 6-phosphate(2-) in the intracellular. alpha-D-Glucose 6-phosphate ketol-isomerase (EC 5.3.1.9), encoded by AHOS_RS02480 [Ahos_0490].
- alpha-D-glucose 6-phosphate(2-) <=> beta-D-glucose 6-phosphate(2-) in the intracellular. alpha-D-Glucose 6-phosphate ketol-isomerase (EC 5.1.3.15, 5.3.1.9), encoded by AHOS_RS02480 [Ahos_0490].
- beta-D-fructofuranose 6-phosphate(2-) <=> D-arabino-hex-3-ulose 6-phosphate(2-) in the intracellular. D-arabino-hex-3-ulose-6-phosphate isomerase (EC 5.3.1.27), encoded by hxlB [Ahos_0880] or MetaCyc_GHY6_913_MONOMER.
- D-ribulose 5-phosphate(2-) + formaldehyde <=> D-arabino-hex-3-ulose 6-phosphate(2-) in the intracellular. D-arabino-hex-3-ulose-6-phosphate formaldehyde-lyase (D-ribulose-5-phosphate-forming) (EC 4.1.2.-, 4.1.2.43), encoded by AHOS_RS03040 [Ahos_0599] or MetaCyc_GHY6_607_MONOMER.
- H(+) + D-fructofuranose 1,6-bisphosphate(4-) + ADP <=> ATP + beta-D-fructofuranose 6-phosphate(2-) in the intracellular. ATP:D-fructose-6-phosphate 1-phosphotransferase (EC 2.7.1.11), encoded by fbp [Ahos_0791].
- H(+) + AMP + D-fructofuranose 1,6-bisphosphate(4-) <=> ADP + beta-D-fructofuranose 6-phosphate(2-) in the intracellular. ADP:D-fructose-6-phosphate 1-phosphotransferase (EC 2.7.1.146), encoded by fbp [Ahos_0791].
- H(+) + 2-deoxy-D-ribofuranose 5-phosphate(2-) + ADP <=> ATP + Deoxyribose in the intracellular. R02750 (EC 2.7.1.15), encoded by AHOS_RS05435 [Ahos_1054] or AHOS_RS11565 [Ahos_2238].
- H(+) + 2-phospho-D-glycerate + ADP <=> D-glycerate + ATP in the intracellular. ATP:(R)-glycerate 2-phosphotransferase (EC 2.7.1.165, 2.7.1.31), encoded by AHOS_RS02755 [Ahos_0545] or MetaCyc_GHY6_549_MONOMER.
- AH2 + D-glucono-1,5-lactone <=> D-glucopyranose + an oxidized electron acceptor in the intracellular. D-glucose:acceptor 1-oxidoreductase (EC 1.1.99.10, 1.1.99.35), encoded by MetaCyc_GHY6_2130_MONOMER.
- H(+) + D-glucono-1,5-lactone + NADPH <=> beta-D-glucose + NADP(+) in the intracellular. beta-D-Glucose:NADP+ 1-oxoreductase (EC 1.1.1.119, 1.1.1.47), encoded by MetaCyc_GHY6_2130_MONOMER.